One subsystem of AGORA2 Helicobacter pylori India7, a genome-scale metabolic model of Helicobacter pylori India7, version 2.01: 24 reactions and 20 genes.
Reactions are grouped by the subsystem they have in other AGORA2 strains.

reaction | equation | compartment | EC | gene rule | PMID
4-amino-4-deoxychorismate synthase | chorismate + L-glutamine => 4-amino-4-deoxychorismate + L-glutamate | cytoplasm | 2.6.1.85 | 907238.3.1342_21.peg or 907238.3.266_22.peg | -
4-aminobenzoate synthase | 4-amino-4-deoxychorismate => 4-Aminobenzoate + H+ + Pyruvate | cytoplasm | 4.1.3.38 | 907238.3.266_22.peg | -
dihydropteroate synthase | 2-Amino-4-hydroxy-6-hydroxymethyl-7,8-dihydropteridine + 4-Aminobenzoate => Dihydropteroate + H2O | cytoplasm | 2.5.1.15 | HPIN_RS06230 or WP_000636090.1 or WP_000570976.1 | -
dihydrofolate synthase | ATP + Dihydropteroate + L-glutamate => ADP + 7,8-Dihydrofolate + H+ + phosphate | cytoplasm | 6.3.2.12 | 907238.3.1631_11_19.peg | -
dihydrofolate reductase | 7,8-Dihydrofolate + NADP+ <=> Folate + NADPH | cytoplasm | 1.5.1.3 | HPIN_RS06230 | -
Dihydrofolate Reductase | 7,8-Dihydrofolate + H+ + NADPH <=> NADP+ + 5,6,7,8-Tetrahydrofolate | cytoplasm | 1.5.1.3 | 907238.3.1291_13.peg | -
5-Formyltetrahydrofolate:L-glutamate N-formiminotransferase | 5-formyltetrahydrofolate(2-) + L-glutamate <=> H+ + N-Formyl-L-glutamate + 5,6,7,8-Tetrahydrofolate | cytoplasm | - | HPIN_RS05420 or WP_001223464.1 | -
TetrahydrofolateL-glutamate gamma-ligase (ADP-forming) | ATP + L-glutamate + 5,6,7,8-Tetrahydrofolate => ADP + H+ + phosphate + Tetrahydrofolyl-[Glu](2) | cytoplasm | 6.3.2.17 | 907238.3.1631_11_19.peg | -
Glutamate formiminotransferase (EC 2.1.2.5) @ Glutamate formyltransferase | 5-Formiminotetrahydrofolate + L-glutamate <=> N-Formimidoyl-L-glutamate + H+ + 5,6,7,8-Tetrahydrofolate | cytoplasm | 2.1.2.5 | HPIN_RS05420 or WP_001223464.1 | -
dihydropteroate synthase | 2-Amino-4-hydroxy-6-hydroxymethyl-7,8-dihydropteridine diphosphate + 4-Aminobenzoate => Dihydropteroate + Diphosphate | cytoplasm | 2.5.1.15 | 907238.3.1291_13.peg | -
Folylpolyglutamate Synthetase (10Fthf) | 10-Formyltetrahydrofolate + ATP + 4 L-glutamate => 10-formyltetrahydrofolate-[Glu](5) + ADP + 3 H2O + H+ + phosphate | cytoplasm | 6.3.2.17 | HPIN_RS07850 and HPIN_RS07850 | -
Meso-diaminopimelate D-dehydrogenase | meso-2,6-Diaminoheptanedioate + H2O + NADP+ <=> H+ + L-2-Amino-6-oxopimelate + NADPH + Ammonium | cytoplasm | 1.4.1.16 | 907238.3.263.peg | -
Dihydroneopterin triphosphate pyrophosphatase | 7,8-dihydroneopterin 3-triphosphate(4-) + H2O => Dihydroneopterin monophosphate + H+ + Diphosphate | cytoplasm | 3.6.1.- | - | -
Dihydroneopterin monophosphate dephosphorylase | Dihydroneopterin monophosphate + H2O => Dihydroneopterin + phosphate | cytoplasm | 3.6.1.- | - | -
dihydroneopterin aldolase | Dihydroneopterin => 2-Amino-4-hydroxy-6-hydroxymethyl-7,8-dihydropteridine + glycolaldehyde | cytoplasm | 4.1.2.25 | 907238.3.1498_7.peg or 907238.3.508_7.peg | -
2-amino-4-hydroxy-6-hydroxymethyldihydropteridine diphosphokinase | 2-Amino-4-hydroxy-6-hydroxymethyl-7,8-dihydropteridine + ATP => 2-Amino-4-hydroxy-6-hydroxymethyl-7,8-dihydropteridine diphosphate + AMP + H+ | cytoplasm | 2.7.6.3 | 907238.3.381.peg | -
5-Formethyltetrahydrofolate Cyclo-Ligase | 5-formyltetrahydrofolate(2-) + ATP => ADP + 5,10-Methenyltetrahydrofolate + phosphate | cytoplasm | 6.3.3.2 | HPIN_RS02740 or WP_000816568.1 | -
Methenyltetrahydrofolate Cyclohydrolase | H2O + 5,10-Methenyltetrahydrofolate <=> 10-Formyltetrahydrofolate + H+ | cytoplasm | 3.5.4.9 | HPIN_RS03835 and HPIN_RS03835 | -
formyltetrahydrofolate deformylase | 10-Formyltetrahydrofolate + H2O => Formate + H+ + 5,6,7,8-Tetrahydrofolate | cytoplasm | 3.5.1.10 | HPIN_RS07630 or WP_014536239.1 | -
Methylenetetrahydrofolate Dehydrogenase (NADP) | 5,10-Methylenetetrahydrofolate + NADP+ <=> 5,10-Methenyltetrahydrofolate + NADPH | cytoplasm | 1.5.1.5 | HPIN_RS03835 and HPIN_RS03835 | -
GTP 7, 8-8, 9-Dihydrolase | GTP + H2O => Formamidopyrimidine nucleoside triphosphate | cytoplasm | 3.5.4.16 | HPIN_RS04525 | -
Formamidopyrimidine Nucleoside Triphosphate 7, 8-8, 9-Dihydrolase | Formamidopyrimidine nucleoside triphosphate + H2O => 2,5-Diaminopyrimidine nucleoside triphosphate + Formate + H+ | cytoplasm | 3.5.4.16 | HPIN_RS04525 | -
GTP 7, 8-8, 9-Dihydrolase | 2,5-Diaminopyrimidine nucleoside triphosphate => 2,5-Diamino-6-(5-triphosphoryl-3,4-trihydroxy-2-oxopentyl)- amino-4-oxopyrimidine | cytoplasm | 3.5.4.16 | HPIN_RS04525 | -
2-Amino-4-Hydroxy-6- (Erythro-1, 2, 3-Trihydroxypropyl) Dihydropteridine Triphosphate 7, 8-8, 9-Dihydrolase | 7,8-dihydroneopterin 3-triphosphate(4-) + H2O => 2,5-Diamino-6-(5-triphosphoryl-3,4-trihydroxy-2-oxopentyl)- amino-4-oxopyrimidine | cytoplasm | 3.5.4.16 | HPIN_RS04525 | -

Genes: HPIN_RS05420, WP_001223464.1, 907238.3.266_22.peg, 907238.3.1342_21.peg, 907238.3.263.peg, HPIN_RS06230, 907238.3.1291_13.peg, 907238.3.1631_11_19.peg, 907238.3.1498_7.peg, 907238.3.508_7.peg, WP_000636090.1, WP_000570976.1, HPIN_RS07850, HPIN_RS02740, WP_000816568.1, HPIN_RS07630, WP_014536239.1, 907238.3.381.peg, HPIN_RS03835, HPIN_RS04525

Subsystem: Folate metabolism